Biosynthesis of secondary metabolites - Calliphora vicina (urban bluebottle blowfly) (part 2 of 2)
KEGG pathway cvj01110
Organism: Calliphora vicina (urban bluebottle blowfly) (Eukaryotes > Animals > Insects > Diptera)
Derived from the reference map by orthology, which does not show that the pathway is active here.
Only part of this genome's gene assignments is listed here.

[Further reactions]
  Links Triacylglycerol and 1,2-Diacyl-sn-glycerol. Triacylglycerol + CoA <=> 1,2-Diacyl-sn-glycerol + Acyl-CoA (R02251, EC 2.3.1.20). Catalysed by diacylglycerol O-acyltransferase 1: mdy (135951973).
  Phosphatidylcholine <=> (9Z,12Z,15Z)-Octadecatrienoic acid. Phosphatidylcholine + H2O <=> 1-Acyl-sn-glycero-3-phosphocholine + (9Z,12Z,15Z)-Octadecatrienoic acid (R07859, EC 3.1.1.4). Catalysed by secretory phospholipase A2: GXIVsPLA2 (135953946), 135957841, GIIIspla2 (135958273), sPLA2 (135960880), 135963781; calcium-independent phospholipase A2: iPLA2-VIA (135953485).
  Phosphatidylethanolamine <=> 1,2-Diacyl-sn-glycerol. Phosphatidylethanolamine + H2O <=> 1,2-Diacyl-sn-glycerol + Ethanolamine phosphate (R02052, EC 3.1.4.62). Catalysed by ceramide phosphoethanolamine synthase / phosphatidylethanolamine phospholipase C: SMSr (135955248).
  Phosphatidylethanolamine <=> 1,2-Diacyl-sn-glycerol. CDP-ethanolamine + 1,2-Diacyl-sn-glycerol <=> CMP + Phosphatidylethanolamine (R02057, EC 2.7.8.1). Catalysed by ethanolaminephosphotransferase: bbc (135962536).
  ADP <=> ATP. ATP + NDP <=> ADP + Nucleoside triphosphate (R00331, EC 2.7.4.6). Catalysed by nucleoside-diphosphate kinase: nmdyn-D7 (135949347), nmdyn-D6 (135957532), awd (135961206), 135963298.
  L-Ornithine <=> L-Glutamate 5-semialdehyde. L-Ornithine + 2-Oxoglutarate <=> L-Glutamate 5-semialdehyde + L-Glutamate (R00667, EC 2.6.1.13). Catalysed by ornithine--oxo-acid transaminase: Oat (135954060).
  L-Glutamate 5-semialdehyde <=> L-Glutamyl 5-phosphate. L-Glutamate 5-semialdehyde + Orthophosphate + NADP+ <=> L-Glutamyl 5-phosphate + NADPH + H+ (R03313, EC 1.2.1.41). Catalysed by delta-1-pyrroline-5-carboxylate synthetase: P5CS.
  L-Ornithine <=> Putrescine. L-Ornithine <=> Putrescine + CO2 (R00670, EC 4.1.1.17). Catalysed by ornithine decarboxylase: 135960078.
  S-Adenosylmethioninamine + Putrescine <=> Spermidine. S-Adenosylmethioninamine + Putrescine <=> 5'-Methylthioadenosine + Spermidine (R01920, EC 2.5.1.16). Catalysed by spermidine synthase: SpdS (135963200).
  sn-Glycerol 3-phosphate <=> Glycerone phosphate. sn-Glycerol 3-phosphate + NAD+ <=> Glycerone phosphate + NADH + H+ (R00842, EC 1.1.1.8). Catalysed by glycerol-3-phosphate dehydrogenase (NAD+): Gpdh1 (135948696), 135959525.
  sn-Glycerol 3-phosphate <=> Glycerone phosphate. sn-Glycerol 3-phosphate + FAD <=> Glycerone phosphate + FADH2 (R00848, EC 1.1.5.3). Catalysed by glycerol-3-phosphate dehydrogenase: Gpo1 (135960458).
  sn-Glycerol 3-phosphate <=> 1-Acyl-sn-glycerol 3-phosphate. sn-Glycerol 3-phosphate + Acyl-CoA <=> 1-Acyl-sn-glycerol 3-phosphate + CoA (R00851, EC 2.3.1.15). Catalysed by glycerol-3-phosphate O-acyltransferase 1/2: mino (135964289).
  D-Ribulose 5-phosphate <=> D-Xylulose 5-phosphate (R01529, EC 5.1.3.1). Catalysed by ribulose-phosphate 3-epimerase: Rpe (135960035).
  4-Hydroxy-3-polyprenylbenzoate <=> 3,4-Dihydroxy-5-polyprenylbenzoate. 4-Hydroxy-3-polyprenylbenzoate + 2 Reduced [2Fe-2S] ferredoxin + Oxygen + 2 H+ <=> 3,4-Dihydroxy-5-polyprenylbenzoate + 2 Oxidized [2Fe-2S] ferredoxin + H2O (R08770, EC 1.14.15.45). Catalysed by 4-hydroxy-3-polyprenylbenzoate 5-hydroxylase / 2-methoxy-6-polyprenylphenol 4-hydroxylase: Coq6 (135950097).
  3,4-Dihydroxy-5-polyprenylbenzoate <=> 3-Methoxy-4-hydroxy-5-polyprenylbenzoate. 3,4-Dihydroxy-5-polyprenylbenzoate + S-Adenosyl-L-methionine <=> 3-Methoxy-4-hydroxy-5-polyprenylbenzoate + S-Adenosyl-L-homocysteine (R08771, EC 2.1.1.114). Catalysed by polyprenyldihydroxybenzoate methyltransferase / 3-demethylubiquinol 3-O-methyltransferase: Coq3 (135951827).
  3-Methoxy-4-hydroxy-5-polyprenylbenzoate <=> 2-Polyprenyl-6-methoxyphenol. 3-Methoxy-4-hydroxy-5-polyprenylbenzoate <=> 2-Polyprenyl-6-methoxyphenol + CO2 (R08772, EC 4.1.1.130). Catalysed by 4-hydroxy-3-methoxy-5-polyprenylbenzoate decarboxylase: Coq4 (135955900).
  2-Polyprenyl-6-methoxyphenol <=> 2-Polyprenyl-6-methoxy-1,4-benzoquinone. 2-Polyprenyl-6-methoxyphenol + Oxygen <=> 2-Polyprenyl-6-methoxy-1,4-benzoquinone + H2O (R08773, EC 1.14.13.-). Catalysed by 4-hydroxy-3-polyprenylbenzoate 5-hydroxylase / 2-methoxy-6-polyprenylphenol 4-hydroxylase: Coq6.
  2-Polyprenyl-6-methoxy-1,4-benzoquinone <=> 2-Polyprenyl-3-methyl-6-methoxy-1,4-benzoquinone. 2-Polyprenyl-6-methoxy-1,4-benzoquinone + S-Adenosyl-L-methionine <=> 2-Polyprenyl-3-methyl-6-methoxy-1,4-benzoquinone + S-Adenosyl-L-homocysteine (R08774). Catalysed by 2-methoxy-6-polyprenyl-1,4-benzoquinol methylase: Coq5.
  2-Polyprenyl-3-methyl-5-hydroxy-6-methoxy-1,4-benzoquinone <=> Ubiquinone. 2-Polyprenyl-3-methyl-5-hydroxy-6-methoxy-1,4-benzoquinone + S-Adenosyl-L-methionine <=> Ubiquinone + S-Adenosyl-L-homocysteine (R08781, EC 2.1.1.64). Catalysed by polyprenyldihydroxybenzoate methyltransferase / 3-demethylubiquinol 3-O-methyltransferase: Coq3.
  2-Polyprenyl-3-methyl-6-methoxy-1,4-benzoquinone <=> 2-Polyprenyl-3-methyl-5-hydroxy-6-methoxy-1,4-benzoquinone. 2-Polyprenyl-3-methyl-6-methoxy-1,4-benzoquinone + NADH + Oxygen <=> 2-Polyprenyl-3-methyl-5-hydroxy-6-methoxy-1,4-benzoquinone + NAD+ + H2O (R13408, EC 1.14.13.253). Catalysed by 3-demethoxyubiquinone 3-hydroxylase (NADH): Coq7 (135948656).
  D-Fructose 6-phosphate <=> D-Fructose 1,6-bisphosphate. ATP + D-Fructose 6-phosphate <=> ADP + D-Fructose 1,6-bisphosphate (R00756, EC 2.7.1.11). Catalysed by 6-phosphofructokinase 1: Pfk (135962130).
  D-Fructose 1,6-bisphosphate <=> Glycerone phosphate + D-Glyceraldehyde 3-phosphate (R01068, EC 4.1.2.13). Catalysed by fructose-bisphosphate aldolase, class I: Ald1 (135949241).
  D-Glyceraldehyde 3-phosphate <=> Glycerone phosphate (R01015, EC 5.3.1.1). Catalysed by triosephosphate isomerase (TIM): Tpi (135963481).
  D-Glyceraldehyde 3-phosphate <=> 3-Phospho-D-glyceroyl phosphate. D-Glyceraldehyde 3-phosphate + Orthophosphate + NAD+ <=> 3-Phospho-D-glyceroyl phosphate + NADH + H+ (R01061, EC 1.2.1.12). Catalysed by glyceraldehyde 3-phosphate dehydrogenase (phosphorylating): Gapdh2 (135957230), 135961834.
  D-Glyceraldehyde 3-phosphate + D-Fructose 6-phosphate <=> D-Erythrose 4-phosphate + D-Xylulose 5-phosphate. D-Fructose 6-phosphate + D-Glyceraldehyde 3-phosphate <=> D-Erythrose 4-phosphate + D-Xylulose 5-phosphate (R01067, EC 2.2.1.1). Catalysed by transketolase: 135958927.
  D-Glyceraldehyde 3-phosphate + Sedoheptulose 7-phosphate <=> D-Xylulose 5-phosphate + D-Ribose 5-phosphate. Sedoheptulose 7-phosphate + D-Glyceraldehyde 3-phosphate <=> D-Ribose 5-phosphate + D-Xylulose 5-phosphate (R01641, EC 2.2.1.1). Catalysed by transketolase: 135958927.
  D-Ribose 5-phosphate <=> 5-Phospho-alpha-D-ribose 1-diphosphate. ATP + D-Ribose 5-phosphate <=> AMP + 5-Phospho-alpha-D-ribose 1-diphosphate (R01049, EC 2.7.6.1). Catalysed by ribose-phosphate pyrophosphokinase: Prps (135955881).
  D-Ribose 5-phosphate <=> D-Ribulose 5-phosphate (R01056, EC 5.3.1.6). Catalysed by ribose 5-phosphate isomerase A: Rpi (135961605).
  D-Glyceraldehyde 3-phosphate + Sedoheptulose 7-phosphate <=> D-Erythrose 4-phosphate + D-Fructose 6-phosphate. Sedoheptulose 7-phosphate + D-Glyceraldehyde 3-phosphate <=> D-Erythrose 4-phosphate + D-Fructose 6-phosphate (R08575, EC 2.2.1.2). Catalysed by transaldolase: Taldo (135961610).
  D-Fructose 6-phosphate <=> D-Fructose 1,6-bisphosphate. D-Fructose 1,6-bisphosphate + H2O <=> D-Fructose 6-phosphate + Orthophosphate (R00762, EC 3.1.3.11). Catalysed by fructose-1,6-bisphosphatase I: fbp (135952030).
  2-Oxoadipate <=> Glutaryl-CoA. 2-Oxoadipate + CoA + NAD+ <=> Glutaryl-CoA + CO2 + NADH + H+ (R01933, EC 1.2.1.-). Catalysed by dihydrolipoyl dehydrogenase: 135955782; 2-oxoglutarate dehydrogenase E2 component (dihydrolipoamide succinyltransferase): 135957235; 2-oxoadipate dehydrogenase E1 component: 135963956.
  Glutaryl-CoA <=> Crotonoyl-CoA. Glutaryl-CoA + Electron-transferring flavoprotein <=> Crotonoyl-CoA + Reduced electron-transferring flavoprotein + CO2 (R02488, EC 1.3.8.6). Catalysed by glutaryl-CoA dehydrogenase: 135956075.
  L-2-Aminoadipate 6-semialdehyde <=> N6-(L-1,3-Dicarboxypropyl)-L-lysine. N6-(L-1,3-Dicarboxypropyl)-L-lysine + NAD+ + H2O <=> L-Glutamate + L-2-Aminoadipate 6-semialdehyde + NADH + H+ (R02313, EC 1.5.1.9). Catalysed by alpha-aminoadipic semialdehyde synthase: LKRSDH (135950063).
  N6-(L-1,3-Dicarboxypropyl)-L-lysine <=> L-Lysine. N6-(L-1,3-Dicarboxypropyl)-L-lysine + NADP+ + H2O <=> L-Lysine + 2-Oxoglutarate + NADPH + H+ (R00716, EC 1.5.1.8). Catalysed by alpha-aminoadipic semialdehyde synthase: LKRSDH.
  L-2-Aminoadipate <=> L-2-Aminoadipate 6-semialdehyde. L-2-Aminoadipate 6-semialdehyde + NAD+ + H2O <=> L-2-Aminoadipate + NADH + H+ (R03102, EC 1.2.1.31). Catalysed by aldehyde dehydrogenase family 7 member A1: Aldh7A1.
  L-2-Aminoadipate <=> L-2-Aminoadipate 6-semialdehyde. L-2-Aminoadipate 6-semialdehyde + NADP+ + H2O <=> L-2-Aminoadipate + NADPH + H+ (R03103, EC 1.2.1.31). Catalysed by aldehyde dehydrogenase family 7 member A1: Aldh7A1.
  Cephalosporin C <=> (7R)-7-(5-Carboxy-5-oxopentanoyl)aminocephalosporinate. Cephalosporin C + H2O + Oxygen <=> (7R)-7-(5-Carboxy-5-oxopentanoyl)aminocephalosporinate + Ammonia + Hydrogen peroxide (R07400, EC 1.4.3.3). Catalysed by D-amino-acid oxidase: Daao2 (135956658).
  S-Adenosyl-L-methionine <=> S-Adenosylmethioninamine. S-Adenosyl-L-methionine + H+ <=> S-Adenosylmethioninamine + CO2 (R00178, EC 4.1.1.50). Catalysed by S-adenosylmethionine decarboxylase: SamDC (135958783).
  L-Arginine <=> Urea + L-Ornithine. L-Arginine + H2O <=> L-Ornithine + Urea (R00551, EC 3.5.3.1). Catalysed by arginase: arg (135957274).
  L-Arginine <=> L-Citrulline. 2 L-Arginine + 4 Oxygen + 3 NADPH + 3 H+ <=> 2 Nitric oxide + 2 L-Citrulline + 3 NADP+ + 4 H2O (R00557, EC 1.14.13.39). Catalysed by nitric-oxide synthase, brain: Nos (135951920).
  Isocitrate <=> 2-Oxoglutarate. Isocitrate + NAD+ <=> 2-Oxoglutarate + CO2 + NADH + H+ (R00709, EC 1.1.1.41). Catalysed by isocitrate dehydrogenase (NAD+): Idh3g (135949429), Idh3a (135959051), Idh3b (135963890).
  Isocitrate <=> Oxalosuccinate. Isocitrate + NADP+ <=> Oxalosuccinate + NADPH + H+ (R01899, EC 1.1.1.42). Catalysed by isocitrate dehydrogenase: Idh (135955870).
  Oxalosuccinate <=> 2-Oxoglutarate. Oxalosuccinate <=> 2-Oxoglutarate + CO2 (R00268, EC 1.1.1.42). Catalysed by isocitrate dehydrogenase: Idh.
  D-Glucose 1-phosphate <=> alpha-D-Glucose 6-phosphate (R00959, EC 5.4.2.2). Catalysed by phosphoglucomutase: Pgm1 (135954726), Pgm2a (135959909).
  alpha-D-Glucose 6-phosphate <=> beta-D-Glucose 6-phosphate (R02739, EC 5.1.3.15, 5.3.1.9). Catalysed by glucose-6-phosphate 1-epimerase: 135952680; glucose-6-phosphate isomerase: Pgi (135959915).
  beta-D-Glucose 6-phosphate <=> D-Glucono-1,5-lactone 6-phosphate. beta-D-Glucose 6-phosphate + NADP+ <=> D-Glucono-1,5-lactone 6-phosphate + NADPH + H+ (R02736, EC 1.1.1.363, 1.1.1.49). Catalysed by glucose-6-phosphate 1-dehydrogenase: Zw (135958839).
  D-Glucono-1,5-lactone 6-phosphate <=> 6-Phospho-D-gluconate. D-Glucono-1,5-lactone 6-phosphate + H2O <=> 6-Phospho-D-gluconate (R02035, EC 3.1.1.31). Catalysed by 6-phosphogluconolactonase: Pgls (135960162).
  6-Phospho-D-gluconate <=> D-Ribulose 5-phosphate. 6-Phospho-D-gluconate + NADP+ <=> D-Ribulose 5-phosphate + CO2 + NADPH + H+ (R01528, EC 1.1.1.44). Catalysed by 6-phosphogluconate dehydrogenase: Pgd (135958873).
  6-Phospho-D-gluconate <=> D-Ribulose 5-phosphate. 6-Phospho-D-gluconate + NAD+ <=> D-Ribulose 5-phosphate + CO2 + NADH + H+ (R10221, EC 1.1.1.343). Catalysed by 6-phosphogluconate dehydrogenase: Pgd.
  beta-D-Glucose 6-phosphate <=> D-Glucono-1,5-lactone 6-phosphate. beta-D-Glucose 6-phosphate + NAD+ <=> D-Glucono-1,5-lactone 6-phosphate + NADH + H+ (R10907, EC 1.1.1.363). Catalysed by glucose-6-phosphate 1-dehydrogenase: Zw.
  alpha-D-Glucose 6-phosphate <=> beta-D-Fructose 6-phosphate (R02740, EC 5.3.1.9). Catalysed by glucose-6-phosphate isomerase: Pgi.
  alpha-D-Glucose 6-phosphate <=> D-Fructose 6-phosphate (R13199, EC 5.3.1.9). Catalysed by glucose-6-phosphate isomerase: Pgi.
  D-Glucose 1-phosphate <=> D-Glucose 6-phosphate (R08639, EC 5.4.2.2). Catalysed by phosphoglucomutase: Pgm1, Pgm2a.
  D-Glucose 6-phosphate <=> D-Glucose. ATP + D-Glucose <=> ADP + D-Glucose 6-phosphate (R00299, EC 2.7.1.1). Catalysed by hexokinase: 135949037, Hex-C (135959945), 135963693.
  D-Glucose 6-phosphate <=> D-Glucose. D-Glucose 6-phosphate + H2O <=> D-Glucose + Orthophosphate (R00303, EC 3.1.3.9). Catalysed by glucose-6-phosphatase: G6P (135950758).
  D-Glucose 6-phosphate <=> D-Fructose 6-phosphate (R00771, EC 5.3.1.9). Catalysed by glucose-6-phosphate isomerase: Pgi.
  D-Glucose 6-phosphate <=> 1D-myo-Inositol 3-phosphate (R07324, EC 5.5.1.4). Catalysed by myo-inositol-1-phosphate synthase: Inos (135961680).
  Starch <=> D-Glucose 1-phosphate. Starch + Orthophosphate <=> Amylose + D-Glucose 1-phosphate (R02111, EC 2.4.1.1). Catalysed by glycogen phosphorylase: GlyP (135952217); glycogen debranching enzyme: 135962539.
  alpha,alpha-Trehalose <=> D-Glucose. alpha,alpha-Trehalose + H2O <=> 2 D-Glucose (R00010, EC 3.2.1.28). Catalysed by alpha,alpha-trehalase: Treh (135962264).
  Succinate <=> Succinyl-CoA. GTP + Succinate + CoA <=> GDP + Orthophosphate + Succinyl-CoA (R00432, EC 6.2.1.4). Catalysed by succinyl-CoA synthetase alpha subunit: Scsalpha1 (135955930), 135958658; succinyl-CoA synthetase beta subunit: ScsbetaA (135955582), ScsbetaG (135957099).
  Succinate <=> Succinyl-CoA. ITP + Succinate + CoA <=> IDP + Orthophosphate + Succinyl-CoA (R00727, EC 6.2.1.4). Catalysed by succinyl-CoA synthetase alpha subunit: Scsalpha1, 135958658; succinyl-CoA synthetase beta subunit: ScsbetaA, ScsbetaG.
  Succinate <=> Fumarate. Quinone + Succinate <=> Hydroquinone + Fumarate (R02164, EC 1.3.5.1). Catalysed by succinate dehydrogenase (ubiquinone) flavoprotein subunit: 135954361, SdhA (135962368); succinate dehydrogenase (ubiquinone) iron-sulfur subunit: SdhBL (135957965), SdhB (135960781); succinate dehydrogenase (ubiquinone) cytochrome b560 subunit: SdhC (135948854), SdhCL (135949053).
  L-Threonine <=> Glycine. L-Threonine <=> Glycine + Acetaldehyde (R00751, EC 4.1.2.48). Catalysed by threonine aldolase: 135957200.
  L-Threonine <=> 2-Oxobutanoate. L-Threonine <=> 2-Oxobutanoate + Ammonia (R00996, EC 4.3.1.19). Catalysed by threonine dehydratase: Srr.
  Fe-coproporphyrin III <=> Coproporphyrin III. Fe-coproporphyrin III + 2 H+ <=> Coproporphyrin III + Fe2+ (R11329, EC 4.99.1.9). Catalysed by protoporphyrin/coproporphyrin ferrochelatase: FeCH.
  Aminofructose 6-phosphate <=> Iminoerythrose 4-phosphate. Aminofructose 6-phosphate + D-Ribose 5-phosphate <=> Iminoerythrose 4-phosphate + Sedoheptulose 7-phosphate (R06590, EC 2.2.1.1). Catalysed by transketolase: 135958927.
  AMP <=> ADP. ATP + AMP <=> 2 ADP (R00127, EC 2.7.4.3). Catalysed by adenylate kinase: Ak1 (135953515), Ak2 (135961754); adenylate kinase: Ak6 (135960803).
  AMP <=> IMP. AMP + H2O <=> IMP + Ammonia (R00181, EC 3.5.4.6). Catalysed by AMP deaminase: AMPdeam (135956809).
  IMP <=> 1-(5'-Phosphoribosyl)-5-formamido-4-imidazolecarboxamide. IMP + H2O <=> 1-(5'-Phosphoribosyl)-5-formamido-4-imidazolecarboxamide (R01127, EC 3.5.4.10). Catalysed by phosphoribosylaminoimidazolecarboxamide formyltransferase / IMP cyclohydrolase: 135963666.
  IMP <=> Xanthosine 5'-phosphate. IMP + NAD+ + H2O <=> Xanthosine 5'-phosphate + NADH + H+ (R01130, EC 1.1.1.205). Catalysed by IMP dehydrogenase: ras (135956789).
  Xanthosine 5'-phosphate <=> Xanthosine. Xanthosine 5'-phosphate + H2O <=> Xanthosine + Orthophosphate (R02719, EC 3.1.3.5). Catalysed by 5'-nucleotidase: Nt5b (135956257), 135961872; 5'-nucleotidase: 135960241.
  Xanthosine <=> Xanthine. Xanthosine + Orthophosphate <=> Xanthine + alpha-D-Ribose 1-phosphate (R02297, EC 2.4.2.1). Catalysed by purine-nucleoside phosphorylase: 135953400.
  AMP <=> ADP. Nucleoside triphosphate + AMP <=> NDP + ADP (R00333, EC 2.7.4.10). Catalysed by nucleoside-triphosphate--adenylate kinase: Ak3 (135955404).
  L-Asparagine <=> L-Aspartate. L-Asparagine + H2O <=> L-Aspartate + Ammonia (R00485, EC 3.5.1.1). Catalysed by L-asparaginase / beta-aspartyl-peptidase: 135951571, 135955945.
  Sulfate <=> Adenylyl sulfate. ATP + Sulfate <=> Diphosphate + Adenylyl sulfate (R00529, EC 2.7.7.4). Catalysed by 3'-phosphoadenosine 5'-phosphosulfate synthase: Papss (135953905).
  L-Asparagine <=> L-Aspartate. ATP + L-Aspartate + L-Glutamine + H2O <=> AMP + Diphosphate + L-Asparagine + L-Glutamate (R00578, EC 6.3.5.4). Catalysed by asparagine synthase (glutamine-hydrolysing): AsnS (135953349), 135954028.
  N-Acetylornithine <=> L-Ornithine. N-Acetylornithine + H2O <=> Acetate + L-Ornithine (R00669, EC 3.5.1.14). Catalysed by aminoacylase: 135956778, 135958183.
  (S)-Lactate <=> Pyruvate. (S)-Lactate + NAD+ <=> Pyruvate + NADH + H+ (R00703, EC 1.1.1.27). Catalysed by L-lactate dehydrogenase: Ldh (135954279).
  Ethanol <=> Acetaldehyde. Ethanol + NADP+ <=> Acetaldehyde + NADPH + H+ (R00746, EC 1.1.1.2). Catalysed by alcohol dehydrogenase (NADP+): 135955767.
  Ethanol <=> Acetaldehyde. Ethanol + NAD+ <=> Acetaldehyde + NADH + H+ (R00754, EC 1.1.1.1). Catalysed by S-(hydroxymethyl)glutathione dehydrogenase / alcohol dehydrogenase: Fdh (135949311).
  5-Phosphoribosylamine <=> 5-Phospho-alpha-D-ribose 1-diphosphate. 5-Phosphoribosylamine + Diphosphate + L-Glutamate <=> L-Glutamine + 5-Phospho-alpha-D-ribose 1-diphosphate + H2O (R01072, EC 2.4.2.14). Catalysed by amidophosphoribosyltransferase: Prat2 (135953893), Prat (135961414).
  L-Leucine <=> 4-Methyl-2-oxopentanoate. L-Leucine + 2-Oxoglutarate <=> 4-Methyl-2-oxopentanoate + L-Glutamate (R01090, EC 2.6.1.42). Catalysed by branched-chain amino acid aminotransferase: Bcat.
  Butanoyl-CoA <=> Crotonoyl-CoA. Butanoyl-CoA + FAD <=> FADH2 + Crotonoyl-CoA (R01175, EC 1.3.3.6, 1.3.8.1, 1.3.8.7). Catalysed by acyl-CoA oxidase: 135961888, ACOX1; butyryl-CoA dehydrogenase: Arc42 (135953739); acyl-CoA dehydrogenase: Mcad (135955847); short-chain 2-methylacyl-CoA dehydrogenase: 135953876.
  beta-D-Glucose <=> beta-D-Glucose 6-phosphate. ATP + beta-D-Glucose <=> ADP + beta-D-Glucose 6-phosphate (R01600, EC 2.7.1.1). Catalysed by hexokinase: 135949037, Hex-C, 135963693.
  beta-D-Glucose <=> beta-D-Glucose 6-phosphate. beta-D-Glucose + ADP <=> beta-D-Glucose 6-phosphate + AMP (R09086, EC 2.7.1.147). Catalysed by ADP-dependent glucokinase: 135953449.
  alpha-D-Glucose <=> alpha-D-Glucose 6-phosphate. ATP + alpha-D-Glucose <=> ADP + alpha-D-Glucose 6-phosphate (R01786, EC 2.7.1.1). Catalysed by hexokinase: 135949037, Hex-C, 135963693.
  2-Hexaprenyl-3-methyl-5-hydroxy-6-methoxy-1,4-benzoquinone <=> Ubiquinone-6. 2-Hexaprenyl-3-methyl-5-hydroxy-6-methoxy-1,4-benzoquinone + S-Adenosyl-L-methionine <=> Ubiquinone-6 + S-Adenosyl-L-homocysteine (R02175, EC 2.1.1.64). Catalysed by polyprenyldihydroxybenzoate methyltransferase / 3-demethylubiquinol 3-O-methyltransferase: Coq3.
  Bilirubin <=> Bilirubin beta-diglucuronide. 2 UDP-glucuronate + Bilirubin <=> 2 UDP + Bilirubin beta-diglucuronide (R02389, EC 2.4.1.17). Catalysed by glucuronosyltransferase: Ugt316A1 (135953817), 135963003.
  Bilirubin <=> Biliverdin. Bilirubin + NAD+ <=> Biliverdin + NADH + H+ (R02391, EC 1.3.1.24). Catalysed by biliverdin reductase / flavin reductase: 135964047.
  Bilirubin <=> Biliverdin. Bilirubin + NADP+ <=> Biliverdin + NADPH + H+ (R02393, EC 1.3.1.24). Catalysed by biliverdin reductase / flavin reductase: 135964047.
  (S)-3-Hydroxybutanoyl-CoA <=> Crotonoyl-CoA. (S)-3-Hydroxybutanoyl-CoA <=> Crotonoyl-CoA + H2O (R03026, EC 4.2.1.17). Catalysed by enoyl-CoA hydratase: 135960618, Echs1 (135960755); enoyl-CoA hydratase / long-chain 3-hydroxyacyl-CoA dehydrogenase: Mtpalpha (135952347).
  (S)-2-Methylbutanoyl-CoA <=> 2-Methylbut-2-enoyl-CoA. (S)-2-Methylbutanoyl-CoA + Acceptor <=> 2-Methylbut-2-enoyl-CoA + Reduced acceptor (R03172, EC 1.3.8.1, 1.3.8.5, 1.3.8.7). Catalysed by butyryl-CoA dehydrogenase: Arc42; acyl-CoA dehydrogenase: Mcad; short-chain 2-methylacyl-CoA dehydrogenase: 135953876.
  Links (S)-2-Methylbutanoyl-CoA and CoA. (S)-2-Methylbutanoyl-CoA + Enzyme N6-(dihydrolipoyl)lysine <=> CoA + [Dihydrolipoyllysine-residue (2-methylpropanoyl)transferase] S-(2-methylbutanoyl)dihydrolipoyllysine (R03174, EC 2.3.1.168). Catalysed by 2-oxoisovalerate dehydrogenase E2 component (dihydrolipoyl transacylase): Dbct (135956500).
  (2E,6E)-Farnesol <=> 2-trans,6-trans-Farnesal. (2E,6E)-Farnesol + NADP+ <=> 2-trans,6-trans-Farnesal + NADPH + H+ (R03264, EC 1.1.1.216). Catalysed by NADP+-dependent farnesol dehydrogenase: 135953932, 135957323, 135957524, 135958863, 135958864.
  5-Phosphoribosylamine <=> 5'-Phosphoribosylglycinamide. ATP + 5-Phosphoribosylamine + Glycine <=> ADP + Orthophosphate + 5'-Phosphoribosylglycinamide (R04144, EC 6.3.4.13). Catalysed by phosphoribosylamine--glycine ligase / phosphoribosylglycinamide formyltransferase / phosphoribosylformylglycinamidine cyclo-ligase: Gart (135952250).
  5'-Phosphoribosylglycinamide <=> 5'-Phosphoribosyl-N-formylglycinamide. 10-Formyltetrahydrofolate + 5'-Phosphoribosylglycinamide <=> Tetrahydrofolate + 5'-Phosphoribosyl-N-formylglycinamide (R04325, EC 2.1.2.2). Catalysed by phosphoribosylamine--glycine ligase / phosphoribosylglycinamide formyltransferase / phosphoribosylformylglycinamidine cyclo-ligase: Gart.
  5'-Phosphoribosyl-N-formylglycinamide <=> 2-(Formamido)-N1-(5'-phosphoribosyl)acetamidine. ATP + 5'-Phosphoribosyl-N-formylglycinamide + L-Glutamine + H2O <=> ADP + Orthophosphate + 2-(Formamido)-N1-(5'-phosphoribosyl)acetamidine + L-Glutamate (R04463, EC 6.3.5.3). Catalysed by phosphoribosylformylglycinamidine synthase: Pfas (135951870).
  2-(Formamido)-N1-(5'-phosphoribosyl)acetamidine <=> Aminoimidazole ribotide. ATP + 2-(Formamido)-N1-(5'-phosphoribosyl)acetamidine <=> ADP + Orthophosphate + Aminoimidazole ribotide (R04208, EC 6.3.3.1). Catalysed by phosphoribosylamine--glycine ligase / phosphoribosylglycinamide formyltransferase / phosphoribosylformylglycinamidine cyclo-ligase: Gart.
  1-(5-Phospho-D-ribosyl)-5-amino-4-imidazolecarboxylate <=> Aminoimidazole ribotide. 1-(5-Phospho-D-ribosyl)-5-amino-4-imidazolecarboxylate <=> Aminoimidazole ribotide + CO2 (R04209, EC 4.1.1.21). Catalysed by phosphoribosylaminoimidazole carboxylase / phosphoribosylaminoimidazole-succinocarboxamide synthase: Paics (135956897).
  1-(5-Phospho-D-ribosyl)-5-amino-4-imidazolecarboxylate <=> 1-(5'-Phosphoribosyl)-5-amino-4-(N-succinocarboxamide)-imidazole. ATP + 1-(5-Phospho-D-ribosyl)-5-amino-4-imidazolecarboxylate + L-Aspartate <=> ADP + Orthophosphate + 1-(5'-Phosphoribosyl)-5-amino-4-(N-succinocarboxamide)-imidazole (R04591, EC 6.3.2.6). Catalysed by phosphoribosylaminoimidazole carboxylase / phosphoribosylaminoimidazole-succinocarboxamide synthase: Paics.
  1-(5'-Phosphoribosyl)-5-amino-4-(N-succinocarboxamide)-imidazole <=> 1-(5'-Phosphoribosyl)-5-amino-4-imidazolecarboxamide. 1-(5'-Phosphoribosyl)-5-amino-4-(N-succinocarboxamide)-imidazole <=> Fumarate + 1-(5'-Phosphoribosyl)-5-amino-4-imidazolecarboxamide (R04559, EC 4.3.2.2). Catalysed by adenylosuccinate lyase: Adsl (135963255).
  1-(5'-Phosphoribosyl)-5-amino-4-imidazolecarboxamide <=> 1-(5'-Phosphoribosyl)-5-formamido-4-imidazolecarboxamide. 10-Formyltetrahydrofolate + 1-(5'-Phosphoribosyl)-5-amino-4-imidazolecarboxamide <=> Tetrahydrofolate + 1-(5'-Phosphoribosyl)-5-formamido-4-imidazolecarboxamide (R04560, EC 2.1.2.3). Catalysed by phosphoribosylaminoimidazolecarboxamide formyltransferase / IMP cyclohydrolase: 135963666.
  (2S,3S)-3-Hydroxy-2-methylbutanoyl-CoA <=> 2-Methylacetoacetyl-CoA. (2S,3S)-3-Hydroxy-2-methylbutanoyl-CoA + NAD+ <=> 2-Methylacetoacetyl-CoA + NADH + H+ (R04203, EC 1.1.1.178, 1.1.1.35). Catalysed by 3-hydroxyacyl-CoA dehydrogenase / 3-hydroxy-2-methylbutyryl-CoA dehydrogenase: scu (135957095).
  (2S,3S)-3-Hydroxy-2-methylbutanoyl-CoA <=> 2-Methylbut-2-enoyl-CoA. (2S,3S)-3-Hydroxy-2-methylbutanoyl-CoA <=> 2-Methylbut-2-enoyl-CoA + H2O (R04204, EC 4.2.1.17). Catalysed by enoyl-CoA hydratase: 135960618, Echs1; enoyl-CoA hydratase / long-chain 3-hydroxyacyl-CoA dehydrogenase: Mtpalpha.
  1,7-Dimethylxanthine <=> 1,7-Dimethyluric acid. 1,7-Dimethylxanthine + Oxygen + H2O <=> 1,7-Dimethyluric acid + Hydrogen peroxide (R07977, EC 1.17.3.2). Catalysed by xanthine dehydrogenase/oxidase: 135949150, AOX1 (135949151), ry (135963419).
  alpha-D-Glucose <=> alpha-D-Glucose 6-phosphate. alpha-D-Glucose + ADP <=> alpha-D-Glucose 6-phosphate + AMP (R09085, EC 2.7.1.147). Catalysed by ADP-dependent glucokinase: 135953449.
  Very-long-chain (3R)-3-hydroxyacyl-CoA <=> Very-long-chain 3-oxoacyl-CoA. Very-long-chain (3R)-3-hydroxyacyl-CoA + NADP+ <=> Very-long-chain 3-oxoacyl-CoA + NADPH + H+ (R10826, EC 1.1.1.330). Catalysed by 17beta-estradiol 17-dehydrogenase / very-long-chain 3-oxoacyl-CoA reductase: spidey (135958200).
  Very-long-chain (3R)-3-hydroxyacyl-CoA <=> Very-long-chain trans-2,3-dehydroacyl-CoA. Very-long-chain (3R)-3-hydroxyacyl-CoA <=> Very-long-chain trans-2,3-dehydroacyl-CoA + H2O (R10827, EC 4.2.1.134). Catalysed by very-long-chain (3R)-3-hydroxyacyl-CoA dehydratase: Hacd1 (135951552), Hacd2 (135952363).
  Very-long-chain trans-2,3-dehydroacyl-CoA <=> Very-long-chain acyl-CoA. Very-long-chain acyl-CoA + NADP+ <=> Very-long-chain trans-2,3-dehydroacyl-CoA + NADPH + H+ (R10828, EC 1.3.1.93). Catalysed by very-long-chain enoyl-CoA reductase: Sc2 (135954593).
  UDP-glucose <=> D-Glucose 1-phosphate. UTP + D-Glucose 1-phosphate <=> Diphosphate + UDP-glucose (R00289, EC 2.7.7.9). Catalysed by UTP--glucose-1-phosphate uridylyltransferase: UGP (135953257).
  UDP-glucose <=> Amylose. UDP-glucose + Amylose <=> UDP + Amylose (R00292, EC 2.4.1.11). Catalysed by glycogen synthase: GlyS (135949153); glycogenin: Gyg (135961845).
  D-Fructose <=> D-Fructose 6-phosphate. ATP + D-Fructose <=> ADP + D-Fructose 6-phosphate (R00760, EC 2.7.1.1). Catalysed by hexokinase: 135949037, Hex-C, 135963693.
  Sucrose <=> D-Fructose. Sucrose + H2O <=> D-Fructose + D-Glucose (R00801, EC 3.2.1.20). Catalysed by alpha-glucosidase: 135951178, 135956639, 135959845, 135960695, Mal-A2 (135960704).
  UDP-glucose <=> alpha,alpha'-Trehalose 6-phosphate. UDP-glucose + alpha-D-Glucose 6-phosphate <=> UDP + alpha,alpha'-Trehalose 6-phosphate (R02737, EC 2.4.1.15). Catalysed by trehalose 6-phosphate synthase/phosphatase: Tps1 (135950198).
  alpha,alpha'-Trehalose 6-phosphate <=> alpha,alpha-Trehalose. alpha,alpha'-Trehalose 6-phosphate + H2O <=> alpha,alpha-Trehalose + Orthophosphate (R02778, EC 3.1.3.12). Catalysed by trehalose 6-phosphate synthase/phosphatase: Tps1.
  (S)-3-Methyl-2-oxopentanoic acid + Enzyme N6-(lipoyl)lysine <=> [Dihydrolipoyllysine-residue (2-methylpropanoyl)transferase] S-(2-methylbutanoyl)dihydrolipoyllysine + CO2 (R04225, EC 1.2.4.4). Catalysed by 2-oxoisovalerate dehydrogenase E1 component subunit alpha: BckdhA (135949274); 2-oxoisovalerate dehydrogenase E1 component subunit beta: BckdhB (135951588).
  Enzyme N6-(dihydrolipoyl)lysine + NAD+ <=> Enzyme N6-(lipoyl)lysine + NADH + H+ (R07618, EC 1.8.1.4). Catalysed by dihydrolipoyl dehydrogenase: 135955782.

[Other genes on the map]
  135957672: Golgi-resident PAP phosphatase [K15759; EC 3.1.3.7]

[Modules complete in this genome]
  C10-C20 isoprenoid biosynthesis, non-plant eukaryotes (M00367)
  C5 isoprenoid biosynthesis, mevalonate pathway (M00095)
  Heme biosynthesis, animals and fungi, glycine => heme (M00868)
